Cardiolipin Biosynthesis CL(18:1(9Z)/22:6(4Z,7Z,10Z,13Z,16Z,19Z)/18:1(9Z)/16:1(9Z)) (PW299435)

Organism: Mus musculus
Category: Metabolic
Propagated by homology from PW217989

Reactions among these elements:
1. Dihydroxyacetone phosphate + NADH => Glycerol 3-phosphate + NAD; catalysed by Glycerol-3-phosphate dehydrogenase [NAD(+)], cytoplasmic (Gpd1)
2. Oleoyl-CoA + Glycerol 3-phosphate => Coenzyme A + LysoPA(18:1(9Z)/0:0); catalysed by Glycerol-3-phosphate acyltransferase (Gpam), glycerol-3-phosphate acyltransferase
3. LysoPA(18:1(9Z)/0:0) + Docosahexaenoyl-CoA => PA(18:1(9Z)/22:6(4Z,7Z,10Z,13Z,16Z,19Z)) + Coenzyme A; catalysed by 1-Acyl-sn-glycerol-3-phosphate acyltransferase epsilon (Agpat5)
4. Cytidine triphosphate + PA(18:1(9Z)/22:6(4Z,7Z,10Z,13Z,16Z,19Z)) => Pyrophosphate + CDP-DG(18:1(9Z)/22:6(4Z,7Z,10Z,13Z,16Z,19Z)); catalysed by Phosphatidate cytidylyltransferase 2 (Cds2)
5. CDP-DG(18:1(9Z)/22:6(4Z,7Z,10Z,13Z,16Z,19Z)) + Glycerol 3-phosphate => PGP(18:1(9Z)/22:6(4Z,7Z,10Z,13Z,16Z,19Z)) + Cytidine monophosphate; catalysed by CDP-diacylglycerol--glycerol-3-phosphate 3-phosphatidyltransferase, mitochondrial (Pgs1)

Proteins:
Glycerol-3-phosphate dehydrogenase [NAD(+)], cytoplasmic (Gpd1, P13707); Glycerol-3-phosphate dehydrogenase [NAD(+)], cytoplasmic (Gpd1, Q5DTS5); 1-Acyl-sn-glycerol-3-phosphate acyltransferase epsilon (Agpat5, Q9D1E8); 1-acyl-sn-glycerol-3-phosphate acyltransferase epsilon (Agpat5, Q8CGN6); Phosphatidate cytidylyltransferase 2 (Cds2, Q99L43); Phosphatidate cytidylyltransferase 2 (Cds2, Q6NSU1); CDP-diacylglycerol--glycerol-3-phosphate 3-phosphatidyltransferase, mitochondrial (Pgs1, Q8BHF7); CDP-diacylglycerol--glycerol-3-phosphate 3-phosphatidyltransferase, mitochondrial (Pgs1, Q8R4R7); Phosphatidylglycerophosphatase and protein-tyrosine phosphatase 1 (Ptpmt1, Q66GT5); Phosphatidylglycerophosphatase and protein-tyrosine phosphatase 1 (Ptpmt1, Q9D622); Glycerol-3-phosphate acyltransferase; Cardiolipin synthase

Genes in the diagram:
Gpam, Crls1

Metabolites:
CDP-DG(18:1(9Z)/16:1(9Z)); CDP-DG(18:1(9Z)/22:6(4Z,7Z,10Z,13Z,16Z,19Z)); Coenzyme A; Cytidine monophosphate; Cytidine triphosphate; Dihydroxyacetone phosphate; Docosahexaenoyl-CoA; Glycerol 3-phosphate; Hydrogen Ion; LysoPA(18:1(9Z)/0:0); NAD; NADH; Oleoyl-CoA; PA(18:1(9Z)/22:6(4Z,7Z,10Z,13Z,16Z,19Z)); PG(16:0/16:0); PGP(18:1(9Z)/22:6(4Z,7Z,10Z,13Z,16Z,19Z)); Phosphate; Pyrophosphate; Water

Description:
Cardiolipin (CL) is an important component of the inner mitochondrial membrane where it constitutes about 20% of the total lipid composition. It is essential for the optimal function of numerous enzymes that are involved in mitochondrial energy metabolism (Wikipedia). Cardiolipin biosynthesis occurs mainly in the mitochondria, but there also exists an alternative synthesis route for CDP-diacylglycerol that takes place in the endoplasmic reticulum. This second route may supplement this pathway. All membrane-localized enzymes are coloured dark green in the image. First, dihydroxyacetone phosphate (or glycerone phosphate) from glycolysis is used by the cytosolic enzyme glycerol-3-phosphate dehydrogenase [NAD(+)] to synthesize sn-glycerol 3-phosphate. Second, the mitochondrial outer membrane enzyme glycerol-3-phosphate acyltransferase esterifies an acyl-group to the sn-1 position of sn-glycerol 3-phosphate to form 1-acyl-sn-glycerol 3-phosphate (lysophosphatidic acid or LPA). Third, the enzyme 1-acyl-sn-glycerol-3-phosphate acyltransferase converts LPA into phosphatidic acid (PA or 1,2-diacyl-sn-glycerol 3-phosphate) by esterifying an acyl-group to the sn-2 position of the glycerol backbone. PA is then transferred to the inner mitochondrial membrane to continue cardiolipin synthesis. Fourth, magnesium-dependent phosphatidate cytidylyltransferase catalyzes the conversion of PA into CDP-diacylglycerol. Fifth, CDP-diacylglycerol--glycerol-3-phosphate 3-phosphatidyltransferase synthesizes phosphatidylglycerophosphate (PGP). Sixth, phosphatidylglycerophosphatase and protein-tyrosine phosphatase dephosphorylates PGP to form phosphatidylglycerol (PG). Last, cardiolipin synthase catalyzes the synthesis of cardiolipin by transferring a phosphatidyl group from a second CDP-diacylglycerol to PG. It requires a divalent metal cation cofactor.